MGYG000311580.gff (ParkinsonLab/ChickenGIT_modeling): EXC-STARCH-N27
Organism: an organism or community that the file does not name
3 reactions and 10 genes.

1. ATP phosphohydrolase (protein-secreting), EC 7.1.2.2, 3.6.3.14
   H2O + ATP -> H+ + ADP + Phosphate  (cytosol)
   Genes: (MGYG000311580_12_52985_51606 and MGYG000311580_12_55521_54043) or MGYG000311580_19_9321_8575 or MGYG000311580_1_18074_16662 or MGYG000311580_3_9963_11639 or MGYG000311580_6_20786_21880 or MGYG000311580_6_35883_36947 or MGYG000311580_7_43115_42048

2. Maltose-ABC transport, EC 3.6.3.18, 3.6.3.19, 3.A.1.1.-
   H2O [cytosol] + ATP [cytosol] + Maltose [extracellular space] -> H+ [cytosol] + Maltose [cytosol] + ADP [cytosol] + Phosphate [cytosol]
   Genes: MGYG000311580_6_20786_21880 or MGYG000311580_6_35967_36944 or MGYG000311580_7_43115_42048

3. ATP phosphohydrolase (disaccharide-importing), EC 3.6.3.18, 7.5.2.2
   H2O [cytosol] + ATP [cytosol] + Amylotriose [extracellular space] -> H+ [cytosol] + ADP [cytosol] + Phosphate [cytosol] + Amylotriose [cytosol]
   Genes: MGYG000311580_6_20786_21880 or MGYG000311580_6_35883_36944 or MGYG000311580_7_43115_42048

Genes: MGYG000311580_12_52985_51606, MGYG000311580_12_55521_54043, MGYG000311580_19_9321_8575, MGYG000311580_1_18074_16662, MGYG000311580_3_9963_11639, MGYG000311580_6_20786_21880, MGYG000311580_6_35883_36947, MGYG000311580_7_43115_42048, MGYG000311580_6_35967_36944, MGYG000311580_6_35883_36944